Burkholderia_xenovorans_LB400_SEED_model (yw595/SEED): Reactions with no subsystem (part 8 of 8)
Organism: Paraburkholderia xenovorans LB400
742 reactions and 749 genes.

- NADH + H+ + (2E)-Octenoyl-CoA => NAD + Octanoyl-CoA in the cytosol. acyl-CoA dehydrogenase (octanoyl-CoA) (EC 1.3.99.3), encoded by (peg.1639) or (peg.2729) or (peg.2734) or (peg.2746) or (peg.3613) or (peg.3693) or (peg.4393) or (peg.4488) or (peg.4494) or (peg.5756) or (peg.6143) or (peg.6148) or (peg.6522) or (peg.7146) or (peg.7326) or (peg.7633) or (peg.7647) or (peg.8153) or (peg.8155) or (peg.8168) or (peg.8651).
- O2 + S-Dihydroorotate => H2O2 + Orotate in the cytosol. (S)-Dihydroorotate:oxygen oxidoreductase (EC 1.3.3.1), encoded by peg.6503.
- NAD + (S)-3-Hydroxytetradecanoyl-CoA <=> NADH + H+ + 3-Oxotetradecanoyl-CoA in the cytosol. (S)-3-Hydroxytetradecanoyl-CoA:NAD+ oxidoreductase (EC 1.1.1.35), encoded by peg.5754.
- H2O [cytosol] + ATP [cytosol] + ala-L-Thr-L [extracellular] => ADP [cytosol] + Phosphate [cytosol] + H+ [cytosol] + ala-L-Thr-L [cytosol]. Dipeptide transport via ABC system (ala-thr) (EC 3.A.1.5.-), encoded by (peg.1923) or (peg.1924) or (peg.1925) or (peg.1926) or (peg.1927) or (peg.1928) or (peg.4050) or (peg.4402) or (peg.4403) or (peg.5025) or (peg.7153) or (peg.8444) or (peg.8445) or (peg.8446) or (peg.8447) or (peg.8448).
- Ubiquinone-8 + tricarballylate <=> cis-Aconitate + Ubiquinol-8 in the cytosol. tricarballylate dehydrogenase, encoded by peg.3488 and peg.3489.
- H2O [cytosol] + ATP [cytosol] + D-Methionine [extracellular] => ADP [cytosol] + Phosphate [cytosol] + H+ [cytosol] + D-Methionine [cytosol]. D-Methionine-ABC transport (EC 7.4.2.j), encoded by (peg.1652 and peg.2374 and peg.4872) or (peg.1652 and peg.2374 and peg.8544) or (peg.1652 and peg.4872 and peg.4873) or (peg.1652 and peg.4872 and peg.693) or (peg.1652 and peg.4872 and peg.7183) or (peg.1652 and peg.4872 and peg.8543) or (peg.1652 and peg.4873 and peg.8544) or (peg.1652 and peg.693 and peg.8544) or (peg.1652 and peg.7183 and peg.8544) or (peg.1652 and peg.8543 and peg.8544) or (peg.1662 and peg.2374 and peg.4872) or (peg.1662 and peg.2374 and peg.8544) or (peg.1662 and peg.4872 and peg.4873) or (peg.1662 and peg.4872 and peg.693) or (peg.1662 and peg.4872 and peg.7183) or (peg.1662 and peg.4872 and peg.8543) or (peg.1662 and peg.4873 and peg.8544) or (peg.1662 and peg.693 and peg.8544) or (peg.1662 and peg.7183 and peg.8544) or (peg.1662 and peg.8543 and peg.8544) or (peg.2374 and peg.3176 and peg.4872) or (peg.2374 and peg.3176 and peg.8544) or (peg.2374 and peg.4443 and peg.4872) or (peg.2374 and peg.4443 and peg.8544) or (peg.2374 and peg.4455 and peg.4872) or (peg.2374 and peg.4455 and peg.8544) or (peg.2374 and peg.4871 and peg.4872) or (peg.2374 and peg.4871 and peg.8544) or (peg.2374 and peg.4872 and peg.7251) or (peg.2374 and peg.4872 and peg.8542) or (peg.2374 and peg.7251 and peg.8544) or (peg.2374 and peg.8542 and peg.8544) or (peg.3176 and peg.4872 and peg.4873) or (peg.3176 and peg.4872 and peg.693) or (peg.3176 and peg.4872 and peg.7183) or (peg.3176 and peg.4872 and peg.8543) or (peg.3176 and peg.4873 and peg.8544) or (peg.3176 and peg.693 and peg.8544) or (peg.3176 and peg.7183 and peg.8544) or (peg.3176 and peg.8543 and peg.8544) or (peg.4443 and peg.4872 and peg.4873) or (peg.4443 and peg.4872 and peg.693) or (peg.4443 and peg.4872 and peg.7183) or (peg.4443 and peg.4872 and peg.8543) or (peg.4443 and peg.4873 and peg.8544) or (peg.4443 and peg.693 and peg.8544) or (peg.4443 and peg.7183 and peg.8544) or (peg.4443 and peg.8543 and peg.8544) or (peg.4455 and peg.4872 and peg.4873) or (peg.4455 and peg.4872 and peg.693) or (peg.4455 and peg.4872 and peg.7183) or (peg.4455 and peg.4872 and peg.8543) or (peg.4455 and peg.4873 and peg.8544) or (peg.4455 and peg.693 and peg.8544) or (peg.4455 and peg.7183 and peg.8544) or (peg.4455 and peg.8543 and peg.8544) or (peg.4871 and peg.4872 and peg.4873) or (peg.4871 and peg.4872 and peg.693) or (peg.4871 and peg.4872 and peg.7183) or (peg.4871 and peg.4872 and peg.8543) or (peg.4871 and peg.4873 and peg.8544) or (peg.4871 and peg.693 and peg.8544) or (peg.4871 and peg.7183 and peg.8544) or (peg.4871 and peg.8543 and peg.8544) or (peg.4872 and peg.4873 and peg.7251) or (peg.4872 and peg.4873 and peg.8542) or (peg.4872 and peg.693 and peg.7251) or (peg.4872 and peg.693 and peg.8542) or (peg.4872 and peg.7183 and peg.7251) or (peg.4872 and peg.7183 and peg.8542) or (peg.4872 and peg.7251 and peg.8543) or (peg.4872 and peg.8542 and peg.8543) or (peg.4873 and peg.7251 and peg.8544) or (peg.4873 and peg.8542 and peg.8544) or (peg.693 and peg.7251 and peg.8544) or (peg.693 and peg.8542 and peg.8544) or (peg.7183 and peg.7251 and peg.8544) or (peg.7183 and peg.8542 and peg.8544) or (peg.7251 and peg.8543 and peg.8544) or (peg.8542 and peg.8543 and peg.8544).
- H2O [cytosol] + ATP [cytosol] + gly-pro-L [extracellular] => ADP [cytosol] + Phosphate [cytosol] + H+ [cytosol] + gly-pro-L [cytosol]. Dipeptide transport via ABC system (gly-pro-L) (EC 3.A.1.5.-), encoded by (peg.1923) or (peg.1924) or (peg.1925) or (peg.1926) or (peg.1927) or (peg.1928) or (peg.4050) or (peg.4402) or (peg.4403) or (peg.5025) or (peg.7153) or (peg.8444) or (peg.8445) or (peg.8446) or (peg.8447) or (peg.8448).
- H2O + gly-pro-L => Glycine + H+ + L-Proline in the cytosol. aminopeptidase, encoded by (peg.258) or (peg.2672) or (peg.4945) or (peg.5471) or (peg.6904).
- H2O + Nicotinate ribonucleotide => Phosphate + H+ + Nicotinate D-ribonucleoside in the cytosol. Nicotinate D-ribonucleotide phosphohydrolase (EC 3.1.3.5), encoded by peg.7358.
- H2O [cytosol] + ATP [cytosol] + L-Glutamate [extracellular] => ADP [cytosol] + Phosphate [cytosol] + L-Glutamate [cytosol] + H+ [cytosol]. L-Glutamate-ABC transport (EC 3.6.3.21), encoded by peg.5269 and peg.5270 and peg.5271 and peg.5272.
- H2O + Nicotinamide ribonucleotide => Phosphate + H+ + N-Ribosylnicotinamide in the cytosol. Nicotinamide ribonucleotide phosphohydrolase (EC 3.1.3.5), encoded by peg.7358.
- H2O + NAD + Formylmethanofuran => NADH + CO2 + Methanofuran in the cytosol. Formylmethanofuran:(NAD) oxidoreductase (EC 1.2.99.5), encoded by peg.3447 and peg.3448 and peg.3450.
- H2O + PPi => 2 Phosphate + 2 H+ in the cytosol. Pyrophosphate phosphohydrolase (EC 3.6.1.1), encoded by peg.232.
- Phosphate [cytosol] + H+ [cytosol] => Phosphate [extracellular] + H+ [extracellular]. PIt6 (EC 2.A.20.-.-), encoded by (peg.2298) or (peg.6541) or (peg.8328).
- H2O [cytosol] + ATP [cytosol] + Taurine [extracellular] => ADP [cytosol] + Phosphate [cytosol] + H+ [cytosol] + Taurine [cytosol]. Taurine-ABC transport (EC 3.6.3.36, 3.A.1.17.-), encoded by (peg.2519) or (peg.2520) or (peg.2526) or (peg.2527) or (peg.2528 and peg.2532) or (peg.2528 and peg.4370) or (peg.2528 and peg.4463) or (peg.2528 and peg.7941) or (peg.2528 and peg.920) or (peg.2532 and peg.2533) or (peg.2532 and peg.2534) or (peg.2532 and peg.2535) or (peg.2532 and peg.3396) or (peg.2532 and peg.4366) or (peg.2532 and peg.4367) or (peg.2532 and peg.4368) or (peg.2532 and peg.4464) or (peg.2532 and peg.4465) or (peg.2532 and peg.4466) or (peg.2532 and peg.4481) or (peg.2532 and peg.6487 and peg.6488) or (peg.2532 and peg.7942) or (peg.2532 and peg.7943) or (peg.2532 and peg.918) or (peg.2532 and peg.919) or (peg.2533 and peg.4370) or (peg.2533 and peg.4463) or (peg.2533 and peg.7941) or (peg.2533 and peg.920) or (peg.2534 and peg.4370) or (peg.2534 and peg.4463) or (peg.2534 and peg.7941) or (peg.2534 and peg.920) or (peg.2535 and peg.4370) or (peg.2535 and peg.4463) or (peg.2535 and peg.7941) or (peg.2535 and peg.920) or (peg.3313) or (peg.3340) or (peg.3343) or (peg.3396 and peg.4370) or (peg.3396 and peg.4463) or (peg.3396 and peg.7941) or (peg.3396 and peg.920) or (peg.4366 and peg.4370) or (peg.4366 and peg.4463) or (peg.4366 and peg.7941) or (peg.4366 and peg.920) or (peg.4367 and peg.4370) or (peg.4367 and peg.4463) or (peg.4367 and peg.7941) or (peg.4367 and peg.920) or (peg.4368 and peg.4370) or (peg.4368 and peg.4463) or (peg.4368 and peg.7941) or (peg.4368 and peg.920) or (peg.4370 and peg.4464) or (peg.4370 and peg.4465) or (peg.4370 and peg.4466) or (peg.4370 and peg.4481) or (peg.4370 and peg.6487 and peg.6488) or (peg.4370 and peg.7942) or (peg.4370 and peg.7943) or (peg.4370 and peg.918) or (peg.4370 and peg.919) or (peg.4441) or (peg.4444) or (peg.4445) or (peg.4463 and peg.4464) or (peg.4463 and peg.4465) or (peg.4463 and peg.4466) or (peg.4463 and peg.4481) or (peg.4463 and peg.6487 and peg.6488) or (peg.4463 and peg.7942) or (peg.4463 and peg.7943) or (peg.4463 and peg.918) or (peg.4463 and peg.919) or (peg.4464 and peg.7941) or (peg.4464 and peg.920) or (peg.4465 and peg.7941) or (peg.4465 and peg.920) or (peg.4466 and peg.7941) or (peg.4466 and peg.920) or (peg.4479) or (peg.4481 and peg.7941) or (peg.4481 and peg.920) or (peg.4597) or (peg.6487 and peg.6488 and peg.7941) or (peg.6487 and peg.6488 and peg.920) or (peg.6718) or (peg.7199) or (peg.7200) or (peg.7201) or (peg.7941 and peg.7942) or (peg.7941 and peg.7943) or (peg.7941 and peg.918) or (peg.7941 and peg.919) or (peg.7942 and peg.920) or (peg.7943 and peg.920) or (peg.8384) or (peg.8385) or (peg.8386) or (peg.867) or (peg.868) or (peg.918 and peg.920) or (peg.919 and peg.920).
- O2 + Taurine + FMNH2 => H2O + FMN + Sulfite + Aminoacetaldehyde in the cytosol. FMN-dependent monooxygenase (taurine) (EC 1.14.14.5), encoded by (peg.1643) or (peg.6489) or (peg.922).
- NADH + O2 + 2 H+ + m-Cresotic acid => H2O + NAD + CO2 + 4-Methylcatechol in the cytosol. salicylate,NADH:oxygen oxidoreductase (EC 1.14.13.1), encoded by (peg.4307) or (peg.4390).
- H2O [cytosol] + ATP [cytosol] + Ala-Gln [extracellular] => ADP [cytosol] + Phosphate [cytosol] + H+ [cytosol] + Ala-Gln [cytosol]. Dipeptide transport via ABC system (ala-gln) (EC 3.6.3.23, 3.A.1.5.-), encoded by (peg.1923) or (peg.1924) or (peg.1925) or (peg.1926) or (peg.1927) or (peg.1928) or (peg.4050) or (peg.4402) or (peg.4403) or (peg.5025) or (peg.7153) or (peg.8444) or (peg.8445) or (peg.8446) or (peg.8447) or (peg.8448).
- ATP + 2 D-Alanine => ADP + Phosphate + H+ + Ala-Ala in the cytosol. D-AlanineD-Alanine ligase (ADP-forming) (EC 6.3.2.4), encoded by peg.483.
- ATP + Ala-Ala + UDP-N-acetylmuramoyl-L-alanyl-D-gamma-glutamyl-meso-2-6-diaminopimelate => ADP + Phosphate + H+ + UDP-N-acetylmuramoyl-L-alanyl-D-glutamyl-6-carboxy-L-lysyl-D-alanyl- D-alanine in the cytosol. UDP-N-acetylmuramoyl-L-alanyl-D-glutamyl-meso-2,6- (EC 6.3.2.15), encoded by peg.477.
- H2O [cytosol] + ATP [cytosol] + L-Isoleucine [extracellular] => ADP [cytosol] + Phosphate [cytosol] + H+ [cytosol] + L-Isoleucine [cytosol]. L-Isoleucine-ABC transport (EC 3.6.3.22), encoded by (peg.355) or (peg.3550) or (peg.3553) or (peg.356) or (peg.3561) or (peg.3626) or (peg.4195) or (peg.4196) or (peg.4382) or (peg.4383) or (peg.4384) or (peg.4498) or (peg.4499) or (peg.4500) or (peg.4501) or (peg.5038) or (peg.5039) or (peg.5040) or (peg.5041) or (peg.6160 and peg.6161) or (peg.6164) or (peg.8042) or (peg.8044) or (peg.8104) or (peg.8105) or (peg.8351) or (peg.8686) or (peg.8687) or (peg.8688) or (peg.8689) or (peg.934).
- H2O + Acrylamide => NH3 + Acrylate in the cytosol. AMID5 (EC 3.5.1.4), encoded by peg.4667.
- 16 H2O + 16 ATP + N2 + 8 Reducedferredoxin <=> 16 ADP + 16 Phosphate + 2 NH3 + 6 H+ + 8 Oxidizedferredoxin + H2 in the cytosol. reduced ferredoxin:dinitrogen oxidoreductase (ATP-hydrolysing) (EC 1.18.6.1), encoded by (peg.1566) or (peg.1567) or (peg.1568).
- 2 H+ [cytosol] + H2 [cytosol] + Ubiquinone-8 [cytosol] => 2 H+ [extracellular] + Ubiquinol-8 [cytosol]. hydrogenase (ubiquinone-8: 2 protons) (EC 1.18.99.1), encoded by (peg.4420 and peg.4425 and peg.6241) or (peg.4420 and peg.4425 and peg.7261) or (peg.4420 and peg.6241 and peg.6847 and peg.6849) or (peg.4420 and peg.6847 and peg.6849 and peg.7261) or (peg.4421 and peg.4425 and peg.6241) or (peg.4421 and peg.4425 and peg.7261) or (peg.4421 and peg.6241 and peg.6847 and peg.6849) or (peg.4421 and peg.6847 and peg.6849 and peg.7261) or (peg.4425 and peg.6241 and peg.6843 and peg.6844) or (peg.4425 and peg.6843 and peg.6844 and peg.7261) or (peg.6241 and peg.6843 and peg.6844 and peg.6847 and peg.6849) or (peg.6843 and peg.6844 and peg.6847 and peg.6849 and peg.7261).
- H+ [extracellular] + Deoxycytidine [extracellular] <=> H+ [cytosol] + Deoxycytidine [cytosol]. Deoxycytidine ion-coupled transport, encoded by peg.8431.
- H2O + ATP => ADP + Phosphate + H+ in the cytosol. ATP phosphohydrolase (protein-secreting) (EC 3.6.1.3), spontaneous (no gene).
- H+ + 2-isopropyl-3-oxosuccinate => CO2 + 4MOP in the cytosol. 2-Oxo-4-methyl-3-carboxypentanoate decarboxylation, spontaneous (no gene).
- H2O + 5-Hydroxyisourate => CO2 + (R)-Allantoin in the cytosol. rxn04132, spontaneous (no gene).
- H2O + 5-Hydroxyisourate => CO2 + Allantoin in the cytosol. rxn04133, spontaneous (no gene).
- H2O [cytosol] => H2O [extracellular]. H2Ot5, spontaneous (no gene).
- CO2 [extracellular] <=> CO2 [cytosol]. CO2 transport via diffusion, spontaneous (no gene).
- O2 [extracellular] <=> O2 [cytosol]. O2 transport via diffusion, spontaneous (no gene).
- L-Glutamate5-semialdehyde => H2O + H+ + 1-Pyrroline-5-carboxylate in the cytosol. L-glutamate 5-semialdehyde dehydratase (spontaneous), spontaneous (no gene).
- H+ + 2-Amino-3-oxo-4-phosphonooxybutyrate => CO2 + 3-Amino-2-oxopropyl phosphate in the cytosol. rxn05116, spontaneous (no gene).
- L-2-Amino-6-oxopimelate => H2O + H+ + tetrahydrodipicolinate in the cytosol. rxn03012 (EC 3.5.99.-), spontaneous (no gene).
- H+ + L-2-Amino-acetoacetate => CO2 + Aminoacetone in the cytosol. L-2-amino-3-oxobutanoate decarboxylation (spontaneous), spontaneous (no gene).
- H+ + 5-Hydroxy-2-oxo-4-ureido-2,5-dihydro-1H-imidazole-5-carboxylate => CO2 + (R)-Allantoin in the cytosol. rxn04457, spontaneous (no gene).
- H+ + 5-Hydroxy-2-oxo-4-ureido-2,5-dihydro-1H-imidazole-5-carboxylate => CO2 + Allantoin in the cytosol. rxn04456 (EC 4.1.1.-), spontaneous (no gene).
- 2-Aminoadipate 6-semialdehyde => H2O + H+ + delta1-Piperideine-6-L-carboxylate in the cytosol. 2-Aminoadipate 6-semialdehyde (EC 1.4.1.18), spontaneous (no gene).
- 2-Oxo-6-aminocaproate => H2O + H+ + delta1-Piperideine-2-carboxylate in the cytosol. 6-Amino-2-oxohexanoate cyclation, spontaneous (no gene).
- H2O [cytosol] + ATP [cytosol] + Mg_Mg [extracellular] => ADP [cytosol] + Phosphate [cytosol] + H+ [cytosol] + Mg_Mg [cytosol]. magnesium transport via ABC system (EC 3.6.3.2, 7.2.2.m), encoded by UNIVERSAL.
- H2O [cytosol] + ATP [cytosol] + fe3 [extracellular] => ADP [cytosol] + Phosphate [cytosol] + H+ [cytosol] + fe3 [cytosol]. Fe3+-ABC transport (EC 3.6.3.30, 7.2.2.e), encoded by UNIVERSAL.
- O2 + 4 H+ + 4 Fe2+ <=> 2 H2O + 4 fe3 in the cytosol. Fe(II):oxygen oxidoreductase (EC 1.16.3.1), encoded by peg.7433.
- H2O [cytosol] + ATP [cytosol] + Fe2+ [extracellular] => ADP [cytosol] + Phosphate [cytosol] + H+ [cytosol] + Fe2+ [cytosol]. iron (II) transport via ABC system, encoded by UNIVERSAL.
- H2O + D-Glycero-D-manno-heptose1-7-bisphosphate => Phosphate + H+ + D-Glycero-D-manno-heptose1-phosphate in the cytosol. D-glycero-D-manno-heptose 1,7-bisphosphate phosphatase (EC 3.1.-.-), encoded by INITIALGAPFILLING.
- Lauroyl-KDO2-lipid IV(A) + Myristoyl-ACP => kdo2-lipid a + ACP in the cytosol. Endotoxin Synthesis (myristoyl transferase) (EC 2.3.1.-), encoded by INITIALGAPFILLING.
- kdo2-lipid a + ADP-L-glycero-D-manno-heptose <=> ADP + heptosyl-kdo2-lipidA in the cytosol. heptosyltransferase I (LPS core synthesis) (EC 2.4.1.-), encoded by peg.4203.
- ADP-L-glycero-D-manno-heptose + heptosyl-kdo2-lipidA <=> ADP + heptosyl-heptosyl-kdo2-lipidA in the cytosol. heptosyltransferase II (LPS core synthesis) (EC 2.4.1.-), encoded by (peg.4189) or (peg.5183) or (peg.6614).
- ATP + heptosyl-heptosyl-kdo2-lipidA <=> ADP + phospho-heptosyl-heptosyl-kdo2-lipidA in the cytosol. LPS heptose kinase I (LPS core synthesis) (EC 2.7.-.-), encoded by INITIALGAPFILLING.
- ADP-L-glycero-D-manno-heptose + phospho-heptosyl-heptosyl-kdo2-lipidA <=> ADP + heptosyl-phospho-heptosyl-heptosyl-kdo2-lipidA in the cytosol. heptosyltransferase III (LPS core synthesis) (EC 2.4.1.-), encoded by INITIALGAPFILLING.
- ATP + heptosyl-phospho-heptosyl-heptosyl-kdo2-lipidA <=> ADP + phospho-heptosyl-phospho-heptosyl-heptosyl-kdo2-lipidA in the cytosol. LPS heptose kinase II (LPS core synthesis), encoded by INITIALGAPFILLING.
- CMP-KDO + phospho-heptosyl-phospho-heptosyl-heptosyl-kdo2-lipidA <=> CMP + kdo-phospho-heptosyl-phospho-heptosyl-heptosyl-kdo2-lipidA in the cytosol. 3-deoxy-D-manno-octulosonic acid transferase III (LPS core biosynthesis), encoded by INITIALGAPFILLING.
- Chorismate => Pyruvate + 4-Hydroxybenzoate in the cytosol. chorismate pyruvate-lyase (4-hydroxybenzoate-forming) (EC 4.1.3.40), encoded by GAPFILLING.
- 3 O2 + 2 ProtoporphyrinogenIX <=> 6 H2O + 2 Protoporphyrin in the cytosol. Protoporphyrinogen-IX:oxygen oxidoreductase (EC 1.3.3.4), encoded by GAPFILLING.
- NAD + 4-Phosphoerythronate <=> NADH + H+ + 2-Oxo-3-hydroxy-4-phosphobutanoate in the cytosol. 4-phospho-D-erythronate:NAD+ 2-oxidoreductase (EC 1.1.1.290), encoded by GAPFILLING.
- H2O + 5-Amino-6--5-phosphoribitylaminouracil => Phosphate + H+ + 4--1-D-Ribitylamino-5-aminouracil in the cytosol. pyrimidine phosphatase (EC 3.1.3.-), encoded by GAPFILLING.
- H2O + ATP + Selenide <=> Phosphate + AMP + 2 H+ + Selenophosphate in the cytosol. ATP:selenide, water phosphotransferase (EC 2.7.9.3), encoded by peg.3543.
- H+ + D-methylmalonyl-CoA => CO2 + Propionyl-CoA in the cytosol. (S)-2-Methyl-3-oxopropanoyl-CoA carboxy-lyase (EC 4.1.1.41, 4.1.1.94, 7.2.4.3), encoded by peg.3955.
- ATP => PPi + cAMP in the cytosol. ATP pyrophosphate-lyase (cyclizing) (EC 4.6.1.1), encoded by (peg.8329) or (peg.8030) or (peg.766) or (peg.8498) or (peg.315).
- H2O + 7,8-Dihydroneopterin 3'-triphosphate => PPi + Dihydroneopterin phosphate in the cytosol. Dihydroneopterin triphosphate pyrophosphatase (EC 3.6.1.-), encoded by peg.7371.
- NAD + Choline <=> NADH + H+ + Betaine aldehyde in the cytosol. choline dehydrogenase (EC 1.1.1.1), encoded by (peg.8087) or (peg.1748) or (peg.8033) or (peg.2754) or (peg.884) or (peg.1935) or (peg.2634) or (peg.1694).
- Zn2+ [cytosol] + H+ [extracellular] + K+ [extracellular] <=> Zn2+ [extracellular] + H+ [cytosol] + K+ [cytosol]. ZN2t4, encoded by (peg.1304) or (peg.4778) or (peg.4907).
- H2O [cytosol] + ATP [cytosol] + Zn2+ [extracellular] => ADP [cytosol] + Phosphate [cytosol] + Zn2+ [cytosol] + H+ [cytosol]. Zinc-ABC transport (EC 3.A.1.15.-, 7.2.2.s), encoded by peg.5148 and peg.5149 and peg.5150.
- L-Lysine [cytosol] + H+ [extracellular] <=> L-Lysine [extracellular] + H+ [cytosol]. LYSt3r, encoded by (peg.7733) or (peg.8363).
- H2O [cytosol] + ATP [cytosol] + L-Lysine [extracellular] => ADP [cytosol] + Phosphate [cytosol] + L-Lysine [cytosol] + H+ [cytosol]. L-Lysine-ABC transport (EC 3.6.3.21), encoded by (peg.6961) or (peg.7058) or (peg.7683).
- H2O [cytosol] + ATP [cytosol] + D-Ribose [cytosol] => ADP [cytosol] + Phosphate [cytosol] + H+ [cytosol] + D-Ribose [extracellular]. D-ribose transport out via ABC system (EC 3.A.1.2.-), encoded by peg.6617.
- H2O [cytosol] + ATP [cytosol] + D-Ribose [extracellular] => ADP [cytosol] + Phosphate [cytosol] + H+ [cytosol] + D-Ribose [cytosol]. D-Ribose ABC transport (EC 3.6.3.17), encoded by peg.6617.
- Phosphate + H+ + Glycogen <=> Glucose-1-phosphate + glycogen(n-1) in the cytosol. cpd00155 phosphorylase, encoded by peg.3186.
- ADPglucose + glycogen(n-1) <=> ADP + Glycogen in the cytosol. glycogen synthase (ADPGlc) (EC 2.4.1.21), encoded by (peg.1383) or (peg.7702).
- L-Arginine [extracellular] + Ornithine [cytosol] <=> L-Arginine [cytosol] + Ornithine [extracellular]. arginine/ornithine antiporter, encoded by (peg.6213) or (peg.8292).
- H2O [cytosol] + ATP [cytosol] + Ornithine [extracellular] => ADP [cytosol] + Phosphate [cytosol] + Ornithine [cytosol] + H+ [cytosol]. L-Ornithine-ABC transport (EC 3.6.3.21), encoded by (peg.6961) or (peg.7058) or (peg.7683).
- H2O [cytosol] + ATP [cytosol] + Cu2+ [extracellular] => ADP [cytosol] + Phosphate [cytosol] + Cu2+ [cytosol] + H+ [cytosol]. Copper transport via ABC system, encoded by (peg.3896) or (peg.7054) or (peg.7734).
- H2O [cytosol] + ATP [cytosol] + Cu2+ [cytosol] => ADP [cytosol] + Phosphate [cytosol] + Cu2+ [extracellular] + H+ [cytosol]. Copper export via ATPase (EC 3.6.3.-, 3.6.3.4, 3.A.3.-.-), encoded by (peg.3896) or (peg.7054) or (peg.7734).